Citrobacter_youngae_Metacyc (JunGeng/Microbiota-D3): adenosine ribonucleotides de novo biosynthesis
Organism: Citrobacter youngae
3 reactions and 3 genes.

1. adenylosuccinate synthetase;adenylosuccinate synthase, EC 6.3.4.4
   GTP + IMP + L-aspartate => adenylo-succinate + GDP + 2 H+ + phosphate  (system)
   Genes: WP_005134423.1

2. adenylosuccinate lyase, EC 4.3.2.2
   adenylo-succinate <=> AMP + fumarate  (system)
   Genes: purB [WP_005120992.1]

3. adenylate kinase;AMP kinase, EC 2.7.4.3
   AMP + ATP <=> 2 ADP  (system)
   Genes: adk [WP_003021773.1]